A KEGG organism pathway
Organism: Methylophaga pinxianii (Prokaryotes > Bacteria > other Gammaproteobacteria > Methylophaga) (part 5 of 6)
The steps and any description are KEGG's general ones. This genome's genes are matched to them by orthology.

## Further reactions
  (S)-1-Pyrroline-5-carboxylate <=> L-Proline. L-Proline + NAD+ <=> (S)-1-Pyrroline-5-carboxylate + NADH + H+ (R01248, EC 1.5.1.2). Catalysed by pyrroline-5-carboxylate reductase: proC.
  Prephenate <=> Phenylpyruvate. Prephenate <=> Phenylpyruvate + H2O + CO2 (R01373, EC 4.2.1.51). Catalysed by chorismate mutase / prephenate dehydratase: pheA.
  Phenylpyruvate <=> L-Phenylalanine. L-Phenylalanine + 2-Oxoglutarate <=> Phenylpyruvate + L-Glutamate (R00694, EC 2.6.1.1, 2.6.1.9). Catalysed by aspartate aminotransferase: LGT42_011160; histidinol-phosphate aminotransferase: hisC.
  Succinate semialdehyde <=> Succinate. Succinate semialdehyde + NAD+ + H2O <=> Succinate + NADH + H+ (R00713, EC 1.2.1.16). Catalysed by succinate-semialdehyde dehydrogenase / glutarate-semialdehyde dehydrogenase: LGT42_012470.
  Succinate semialdehyde <=> Succinate. Succinate semialdehyde + NADP+ + H2O <=> Succinate + NADPH + H+ (R00714, EC 1.2.1.16, 1.2.1.79). Catalysed by succinate-semialdehyde dehydrogenase / glutarate-semialdehyde dehydrogenase: LGT42_012470.
  L-Arogenate <=> L-Phenylalanine. L-Arogenate <=> L-Phenylalanine + H2O + CO2 (R00691, EC 4.2.1.51). Catalysed by chorismate mutase / prephenate dehydratase: pheA.
  Methanol <=> Formaldehyde. Methanol + 2 Ferricytochrome cL <=> Formaldehyde + 2 Ferrocytochrome cL + 2 H+ (R01146, EC 1.1.2.10, 1.1.2.7). Catalysed by methanol dehydrogenase (cytochrome c) subunit 1: LGT42_000430; methanol dehydrogenase (cytochrome c) subunit 2: LGT42_000445; lanthanide-dependent methanol dehydrogenase: LGT42_000005, LGT42_004275.
  Hexadecanoic acid <=> Palmitoyl-CoA. ATP + Hexadecanoic acid + CoA <=> AMP + Palmitoyl-CoA + Diphosphate (R01280, EC 6.2.1.3). Catalysed by long-chain-fatty-acid---CoA ligase: LGT42_007445.
  Ubiquinone + NADH + H+ => Ubiquinol + NAD+. Ubiquinone + NADH + H+ + 4 H+ <=> Ubiquinol + NAD+ + 4 H+ (R11945, EC 7.1.1.2). Catalysed by NADH-quinone oxidoreductase subunit A: ndhC (LGT42_005580); NADH-quinone oxidoreductase subunit B: LGT42_005585; NADH-quinone oxidoreductase subunit C: LGT42_005590; NADH-quinone oxidoreductase subunit D: LGT42_005595; NADH-quinone oxidoreductase subunit E: nuoE (LGT42_005600); NADH-quinone oxidoreductase subunit F: nuoF (LGT42_005605); NADH-quinone oxidoreductase subunit G: nuoG (LGT42_005610); NADH-quinone oxidoreductase subunit H: nuoH (LGT42_005615); NADH-quinone oxidoreductase subunit I: nuoI (LGT42_005620); NADH-quinone oxidoreductase subunit J: LGT42_005625; NADH-quinone oxidoreductase subunit K: nuoK (LGT42_005630); NADH-quinone oxidoreductase subunit L: nuoL (LGT42_005635); NADH-quinone oxidoreductase subunit M: LGT42_005640; NADH-quinone oxidoreductase subunit N: nuoN (LGT42_005645).
  D-Ribose 5-phosphate <=> 5-Phospho-alpha-D-ribose 1-diphosphate. ATP + D-Ribose 5-phosphate <=> AMP + 5-Phospho-alpha-D-ribose 1-diphosphate (R01049, EC 2.7.6.1). Catalysed by ribose-phosphate pyrophosphokinase: LGT42_000550, LGT42_015180.
  Thiosulfate <=> Sulfate. Thiosulfate + 5 H2O + 8 Ferricytochrome c <=> 2 Sulfate + 8 Ferrocytochrome c + 10 H+ (R10151). Catalysed by sulfane dehydrogenase subunit SoxC: soxC (LGT42_009550); sulfur-oxidizing protein SoxY: LGT42_000020, LGT42_004245, LGT42_009555; sulfur-oxidizing protein SoxZ: soxZ (LGT42_004250); S-disulfanyl-L-cysteine oxidoreductase SoxD: LGT42_009545.
  Hydrogen sulfide <=> Sulfur. Hydrogen sulfide + 2 Ferricytochrome c <=> Sulfur + 2 Ferrocytochrome c + 2 H+ (R09499, EC 1.8.2.3). Catalysed by sulfide dehydrogenase [flavocytochrome c] flavoprotein chain: LGT42_005810; cytochrome subunit of sulfide dehydrogenase: LGT42_005690.
  2-Oxoadipate <=> Glutaryl-CoA. 2-Oxoadipate + CoA + NAD+ <=> Glutaryl-CoA + CO2 + NADH + H+ (R01933, EC 1.2.1.-). Catalysed by dihydrolipoyl dehydrogenase: lpdA.
  Malonyl-[acyl-carrier protein] + Hexadecanoyl-[acp] <=> 3-Oxostearoyl-[acp]. Hexadecanoyl-[acp] + Malonyl-[acyl-carrier protein] <=> 3-Oxostearoyl-[acp] + Acyl-carrier protein + CO2 (R07762, EC 2.3.1.179, 2.3.1.41). Catalysed by 3-oxoacyl-[acyl-carrier-protein] synthase I: fabB; 3-oxoacyl-[acyl-carrier-protein] synthase II: fabF.
  3-Oxostearoyl-[acp] <=> (3R)-3-Hydroxyoctadecanoyl-[acyl-carrier protein]. 3-Oxostearoyl-[acp] + NADPH + H+ <=> (3R)-3-Hydroxyoctadecanoyl-[acyl-carrier protein] + NADP+ (R07763, EC 1.1.1.100). Catalysed by 3-oxoacyl-[acyl-carrier protein] reductase: fabG.
  (3R)-3-Hydroxyoctadecanoyl-[acyl-carrier protein] <=> (2E)-Octadecenoyl-[acp]. (3R)-3-Hydroxyoctadecanoyl-[acyl-carrier protein] <=> (2E)-Octadecenoyl-[acp] + H2O (R07764, EC 2.3.1.-, 4.2.1.-). Catalysed by 3-hydroxyacyl-[acyl-carrier-protein] dehydratase: fabZ.
  (2E)-Octadecenoyl-[acp] <=> Octadecanoyl-[acyl-carrier protein]. (2E)-Octadecenoyl-[acp] + NADH + H+ <=> Octadecanoyl-[acyl-carrier protein] + NAD+ (R07765, EC 1.3.1.9). Catalysed by enoyl-[acyl-carrier protein] reductase I: LGT42_007375.
  CoA <=> Acyl-carrier protein. CoA + Apo-[acyl-carrier protein] <=> Adenosine 3',5'-bisphosphate + Acyl-carrier protein (R01625, EC 2.7.8.7). Catalysed by holo-[acyl-carrier protein] synthase: acpS (LGT42_011570).
  2,5-Dichloro-4-oxohex-2-enedioate <=> 2,5-Dichloro-carboxymethylenebut-2-en-4-olide. 2,5-Dichloro-carboxymethylenebut-2-en-4-olide + H2O <=> 2,5-Dichloro-4-oxohex-2-enedioate (R06835, EC 3.1.1.45). Catalysed by carboxymethylenebutenolidase: LGT42_009340.
  L-Glutamate <=> L-Glutamine. L-Glutamine + H2O <=> L-Glutamate + Ammonia (R00256, EC 6.3.5.5). Catalysed by carbamoyl-phosphate synthase large subunit: carB; carbamoyl-phosphate synthase small subunit: carA.
  2-Oxoglutarate <=> L-Glutamate. 2 L-Glutamate + NADP+ <=> L-Glutamine + 2-Oxoglutarate + NADPH + H+ (R00114, EC 1.4.1.13). Catalysed by glutamate synthase (NADPH) large chain: gltB; glutamate synthase (NADPH) small chain: LGT42_001700.
  (4R)-4-Hydroxy-2-oxoglutarate <=> L-erythro-4-Hydroxyglutamate. L-erythro-4-Hydroxyglutamate + 2-Oxoglutarate <=> (4R)-4-Hydroxy-2-oxoglutarate + L-Glutamate (R05052, EC 2.6.1.1). Catalysed by aspartate aminotransferase: LGT42_011160.
  (4R)-4-Hydroxy-2-oxoglutarate <=> L-erythro-4-Hydroxyglutamate. D-Aspartate + (4R)-4-Hydroxy-2-oxoglutarate <=> Oxaloacetate + L-erythro-4-Hydroxyglutamate (R05053, EC 2.6.1.21). Catalysed by D-alanine transaminase: dat (LGT42_005790).
  Acetate <=> Acetyl adenylate. ATP + Acetate <=> Diphosphate + Acetyl adenylate (R00316, EC 6.2.1.1). Catalysed by acetyl-CoA synthetase: acs.
  Acetyl adenylate <=> Acetyl-CoA. Acetyl adenylate + CoA <=> AMP + Acetyl-CoA (R00236, EC 6.2.1.1). Catalysed by acetyl-CoA synthetase: acs.
  Acetaldehyde <=> Acetate. Acetaldehyde + NAD+ + H2O <=> Acetate + NADH + H+ (R00710, EC 1.2.1.3). Catalysed by alcohol / (R,R)-butanediol / aldehyde dehydrogenase: LGT42_000655.
  Acetaldehyde <=> Acetate. Acetaldehyde + NADP+ + H2O <=> Acetate + NADPH + H+ (R00711, EC 1.2.1.-). Catalysed by aldehyde dehydrogenase: LGT42_009090.
  Acetyl phosphate <=> Acetate. Acetyl phosphate + H2O <=> Acetate + Orthophosphate (R00317, EC 3.6.1.7). Catalysed by acylphosphatase: LGT42_003945.
  Pyruvate <=> Acetyl-CoA. Pyruvate + CoA + NAD+ <=> Acetyl-CoA + CO2 + NADH + H+ (R00209, EC 1.2.1.104). Catalysed by pyruvate dehydrogenase E1 component: aceE (LGT42_008240); dihydrolipoyl dehydrogenase: lpdA; pyruvate dehydrogenase E2 component (dihydrolipoyllysine-residue acetyltransferase): aceF (LGT42_008245).
  Pyruvate <=> L-Cysteine. L-Cysteine + H2O <=> Hydrogen sulfide + Pyruvate + Ammonia (R00782, EC 4.4.1.13). Catalysed by cysteine-S-conjugate beta-lyase: LGT42_004405.
  L-Cystine <=> Thiocysteine. L-Cystine + H2O <=> Pyruvate + Ammonia + Thiocysteine (R02408, EC 4.4.1.13). Catalysed by cysteine-S-conjugate beta-lyase: LGT42_004405.
  L-Cysteate <=> 3-Sulfopyruvate. L-Cysteate + 2-Oxoglutarate <=> 3-Sulfopyruvate + L-Glutamate (R02433, EC 2.6.1.1). Catalysed by aspartate aminotransferase: LGT42_011160.
  Pyruvate <=> D-Alanine. D-Alanine + 2-Oxoglutarate <=> Pyruvate + D-Glutamate (R01148, EC 2.6.1.21). Catalysed by D-alanine transaminase: dat.
  D-Alanine <=> D-Alanyl-D-alanine. ATP + 2 D-Alanine <=> ADP + Orthophosphate + D-Alanyl-D-alanine (R01150, EC 6.3.2.4). Catalysed by D-alanine-D-alanine ligase: LGT42_013180.
  Pyruvate <=> D-Alanine. D-Amino acid + Pyruvate <=> 2-Oxo acid + D-Alanine (R01344, EC 2.6.1.21). Catalysed by D-alanine transaminase: dat.
  3-Sulfinylpyruvate <=> 3-Sulfino-L-alanine. 3-Sulfino-L-alanine + 2-Oxoglutarate <=> 3-Sulfinylpyruvate + L-Glutamate (R02619, EC 2.6.1.1). Catalysed by aspartate aminotransferase: LGT42_011160.
  L-Cysteine + [Enzyme]-cysteine <=> [Enzyme]-S-sulfanylcysteine. [Enzyme]-cysteine + L-Cysteine <=> [Enzyme]-S-sulfanylcysteine + L-Alanine (R07460, EC 2.8.1.7). Catalysed by cysteine desulfurase: LGT42_010625.
  Mercaptopyruvate <=> L-Cysteine. L-Cysteine + 2-Oxoglutarate <=> Mercaptopyruvate + Glutamate (R00896, EC 2.6.1.1). Catalysed by aspartate aminotransferase: LGT42_011160.
  Phosphoenolpyruvate <=> Pyruvate. Nucleoside triphosphate + Pyruvate <=> NDP + Phosphoenolpyruvate (R02320, EC 2.7.1.40). Catalysed by pyruvate kinase: pyk.
  Oxaloacetate <=> L-Aspartate. L-Aspartate + H2O + Oxygen <=> Oxaloacetate + Ammonia + Hydrogen peroxide (R00357, EC 1.4.3.16). Catalysed by L-aspartate oxidase: nadB.
  Oxaloacetate <=> Pyruvate. Oxaloacetate + 2 Sodium cation <=> Pyruvate + CO2 + 2 Sodium cation (R12212, EC 7.2.4.2). Catalysed by oxaloacetate decarboxylase (Na+ extruding) subunit alpha: oadA (LGT42_010200); oxaloacetate decarboxylase (Na+ extruding) subunit gamma: LGT42_010195; carboxybiotin decarboxylase: LGT42_010205.
  2-Oxoglutarate <=> Succinyl-CoA. 2-Oxoglutarate + CoA + NAD+ <=> Succinyl-CoA + CO2 + NADH + H+ (R08549, EC 1.2.1.105). Catalysed by dihydrolipoyl dehydrogenase: lpdA.
  5'-Methylthioadenosine <=> 5'-S-Methyl-5'-thioinosine. 5'-Methylthioadenosine + H2O <=> 5'-S-Methyl-5'-thioinosine + Ammonia (R09660, EC 3.5.4.31). Catalysed by 5-methylthioadenosine/S-adenosylhomocysteine deaminase: LGT42_013525.
  5'-S-Methyl-5'-thioinosine <=> S-Methyl-5-thio-D-ribose 1-phosphate. 5'-S-Methyl-5'-thioinosine + Orthophosphate <=> Hypoxanthine + S-Methyl-5-thio-D-ribose 1-phosphate (R09668, EC 2.4.2.44). Catalysed by 5'-methylthioinosine phosphorylase: LGT42_012255.
  (S)-3-Hydroxyisobutyrate <=> (S)-Methylmalonate semialdehyde. (S)-3-Hydroxyisobutyrate + NAD+ <=> (S)-Methylmalonate semialdehyde + NADH + H+ (R05066, EC 1.1.1.31). Catalysed by 3-hydroxyisobutyrate dehydrogenase: LGT42_007010.
  (9Z,12Z,15Z)-Octadecatrienoic acid <=> Phosphatidylcholine. Phosphatidylcholine + H2O <=> 1-Acyl-sn-glycero-3-phosphocholine + (9Z,12Z,15Z)-Octadecatrienoic acid (R07859, EC 3.1.1.4). Catalysed by phospholipase A1/A2: LGT42_000530.
  Phosphatidylcholine <=> Phosphatidate. Phosphatidylcholine + H2O <=> Phosphatidate + Choline (R01310, EC 3.1.4.4). Catalysed by phospholipase D1/2: LGT42_000900.
  (9Z,12Z,15Z)-Octadecatrienoic acid <=> Phosphatidylcholine. Phosphatidylcholine + H2O <=> 2-Acyl-sn-glycero-3-phosphocholine + (9Z,12Z,15Z)-Octadecatrienoic acid (R07860, EC 3.1.1.32). Catalysed by phospholipase A1/A2: LGT42_000530.
  Phenylpyruvate <=> 2-Hydroxy-3-phenylpropenoate (R01378, EC 5.3.2.1). Catalysed by phenylpyruvate tautomerase: LGT42_007145.
  D-Phenylalanine <=> Phenylpyruvate. D-Phenylalanine + 2-Oxoglutarate <=> Phenylpyruvate + D-Glutamate (R01582, EC 2.6.1.21). Catalysed by D-alanine transaminase: dat.
  3-(4-Hydroxyphenyl)pyruvate <=> 2-Hydroxy-3-(4-hydroxyphenyl)propenoate (R03342, EC 5.3.2.1). Catalysed by phenylpyruvate tautomerase: LGT42_007145.
  Itaconate <=> Itaconyl-CoA. ATP + Itaconate + CoA <=> ADP + Orthophosphate + Itaconyl-CoA (R02404, EC 6.2.1.5). Catalysed by succinyl-CoA synthetase alpha subunit: sucD; succinyl-CoA synthetase beta subunit: sucC.
  D-Ribulose 5-phosphate <=> D-Ribulose. ATP + D-Ribulose <=> ADP + D-Ribulose 5-phosphate (R01526, EC 2.7.1.47). Catalysed by D-ribulokinase: LGT42_009020.
  GTP <=> Guanosine 3'-diphosphate 5'-triphosphate. ATP + GTP <=> AMP + Guanosine 3'-diphosphate 5'-triphosphate (R00429, EC 2.7.6.5). Catalysed by GTP diphosphokinase / guanosine-3',5'-bis(diphosphate) 3'-diphosphatase: LGT42_004875.
  Guanosine 3'-diphosphate 5'-triphosphate <=> Guanosine 3',5'-bis(diphosphate). Guanosine 3'-diphosphate 5'-triphosphate + H2O <=> Guanosine 3',5'-bis(diphosphate) + Orthophosphate (R03409, EC 3.6.1.11, 3.6.1.40). Catalysed by exopolyphosphatase / guanosine-5'-triphosphate,3'-diphosphate pyrophosphatase: ppx (LGT42_002250).
  Guanosine 3',5'-bis(diphosphate) <=> GDP. Guanosine 3',5'-bis(diphosphate) + H2O <=> GDP + Diphosphate (R00336, EC 3.1.7.2). Catalysed by GTP diphosphokinase / guanosine-3',5'-bis(diphosphate) 3'-diphosphatase: LGT42_004875.
  GDP <=> GTP. GTP + Pyruvate <=> GDP + Phosphoenolpyruvate (R00430, EC 2.7.1.40). Catalysed by pyruvate kinase: pyk.
  Guanine <=> GMP. GMP + Diphosphate <=> Guanine + 5-Phospho-alpha-D-ribose 1-diphosphate (R01229, EC 2.4.2.8). Catalysed by hypoxanthine phosphoribosyltransferase: LGT42_012260.
  Xanthine <=> Xanthosine 5'-phosphate. Xanthosine 5'-phosphate + Diphosphate <=> Xanthine + 5-Phospho-alpha-D-ribose 1-diphosphate (R02142, EC 2.4.2.8). Catalysed by hypoxanthine phosphoribosyltransferase: LGT42_012260.
  Xanthosine 5'-phosphate <=> Xanthosine. Xanthosine 5'-phosphate + H2O <=> Xanthosine + Orthophosphate (R02719, EC 3.1.3.5). Catalysed by 5'-nucleotidase: LGT42_008490; 5'/3'-nucleotidase: surE.
  Xanthosine <=> Xanthine. Xanthosine + Orthophosphate <=> Xanthine + alpha-D-Ribose 1-phosphate (R02297, EC 2.4.2.1). Catalysed by purine/pyrimidine-nucleoside phosphorylase: LGT42_006285.
  dGTP <=> dGMP. dGTP + H2O <=> dGMP + Diphosphate (R01855, EC 3.6.1.-). Catalysed by XTP/dITP diphosphohydrolase: rdgB (LGT42_004810).
  Deoxyguanosine <=> dGMP. dGMP + H2O <=> Deoxyguanosine + Orthophosphate (R01968, EC 3.1.3.5). Catalysed by 5'-nucleotidase: LGT42_008490; 5'/3'-nucleotidase: surE.
  Dihydrofolate <=> Folate. Dihydrofolate + NAD+ <=> Folate + NADH + H+ (R02235, EC 1.5.1.3). Catalysed by dihydrofolate reductase: folA.
  Folate <=> Tetrahydrofolate. Tetrahydrofolate + 2 NAD+ <=> Folate + 2 NADH + 2 H+ (R00937, EC 1.5.1.3). Catalysed by dihydrofolate reductase: folA.
  Tetrahydrofolate <=> 10-Formyltetrahydrofolate. 10-Formyltetrahydrofolate + H2O <=> Formate + Tetrahydrofolate (R00944, EC 3.5.1.10). Catalysed by formyltetrahydrofolate deformylase: purU (LGT42_012635).
  Tetrahydrofolate <=> 10-Formyltetrahydrofolate. L-Methionyl-tRNA + 10-Formyltetrahydrofolate <=> Tetrahydrofolate + N-Formylmethionyl-tRNA (R03940, EC 2.1.2.9). Catalysed by methionyl-tRNA formyltransferase: fmt (LGT42_001645).
  Tetrahydrofolate <=> 5,10-Methenyltetrahydrofolate. 5'-Phosphoribosylglycinamide + 5,10-Methenyltetrahydrofolate + H2O <=> 5'-Phosphoribosyl-N-formylglycinamide + Tetrahydrofolate (R04326, EC 2.1.2.2). Catalysed by phosphoribosylglycinamide formyltransferase 1: purN.
  Folate <=> Tetrahydrofolate. Tetrahydrofolate + 2 NADP+ <=> Folate + 2 NADPH + 2 H+ (R00940, EC 1.5.1.3). Catalysed by dihydrofolate reductase: folA.
  Dihydrofolate <=> Folate. Dihydrofolate + NADP+ <=> Folate + NADPH + H+ (R02236, EC 1.5.1.3). Catalysed by dihydrofolate reductase: folA.
  L-Methionine <=> Methanethiol. O-Acetyl-L-homoserine + Methanethiol <=> L-Methionine + Acetate (R00651, EC 2.5.1.49). Catalysed by O-acetylhomoserine (thiol)-lyase: LGT42_008395.
  P1,P4-Bis(5'-adenosyl)tetraphosphate <=> ADP. P1,P4-Bis(5'-adenosyl)tetraphosphate + H2O <=> 2 ADP (R00125, EC 3.6.1.41). Catalysed by bis(5'-nucleosyl)-tetraphosphatase (symmetrical): LGT42_013430.
  AMP <=> Adenine. AMP + H2O <=> Adenine + D-Ribose 5-phosphate (R00182, EC 3.2.2.4). Catalysed by pyrimidine/purine-5'-nucleotide nucleosidase: ppnN (LGT42_000150).
  AMP <=> Adenosine. ATP + Adenosine <=> ADP + AMP (R00185, EC 2.7.1.20). Catalysed by adenosine kinase: LGT42_013405.
  Adenosine <=> Adenine. Adenosine + Orthophosphate <=> Adenine + alpha-D-Ribose 1-phosphate (R01561, EC 2.4.2.1). Catalysed by purine-nucleoside/S-methyl-5'-thioadenosine phosphorylase / adenosine deaminase: pgeF; purine/pyrimidine-nucleoside phosphorylase: LGT42_006285.
  AMP <=> Adenine. AMP + Diphosphate <=> Adenine + 5-Phospho-alpha-D-ribose 1-diphosphate (R00190, EC 2.4.2.7). Catalysed by adenine phosphoribosyltransferase: LGT42_008165.
  dATP <=> dADP. dATP + Pyruvate <=> dADP + Phosphoenolpyruvate (R01138, EC 2.7.1.40). Catalysed by pyruvate kinase: pyk.
  dADP <=> dAMP. ATP + dAMP <=> ADP + dADP (R01547, EC 2.7.4.3). Catalysed by adenylate kinase: LGT42_005090.
  dAMP <=> Deoxyadenosine. dAMP + H2O <=> Deoxyadenosine + Orthophosphate (R02088, EC 3.1.3.5). Catalysed by 5'-nucleotidase: LGT42_008490; 5'/3'-nucleotidase: surE.
  Cob(I)yrinate a,c diamide <=> Adenosyl cobyrinate a,c diamide. Cob(I)yrinate a,c diamide + ATP <=> Adenosyl cobyrinate a,c diamide + Triphosphate (R05220, EC 2.5.1.17). Catalysed by cob(I)alamin adenosyltransferase: cobO.
  1-(5'-Phosphoribosyl)-5-amino-4-imidazolecarboxamide <=> 5-Amino-4-imidazolecarboxyamide. 1-(5'-Phosphoribosyl)-5-amino-4-imidazolecarboxamide + Diphosphate <=> 5-Amino-4-imidazolecarboxyamide + 5-Phospho-alpha-D-ribose 1-diphosphate (R04378, EC 2.4.2.7). Catalysed by adenine phosphoribosyltransferase: LGT42_008165.
  IMP <=> Hypoxanthine. IMP + Diphosphate <=> Hypoxanthine + 5-Phospho-alpha-D-ribose 1-diphosphate (R01132, EC 2.4.2.8). Catalysed by hypoxanthine phosphoribosyltransferase: LGT42_012260.
  Dimethylallyl diphosphate <=> tRNA containing 6-isopentenyladenosine. Dimethylallyl diphosphate + tRNA adenine <=> Diphosphate + tRNA containing 6-isopentenyladenosine (R01122, EC 2.5.1.75). Catalysed by tRNA dimethylallyltransferase: miaA (LGT42_006970).
  D-Fructose <=> D-Fructose 6-phosphate. ATP + D-Fructose <=> ADP + D-Fructose 6-phosphate (R00760, EC 2.7.1.4). Catalysed by fructokinase: LGT42_010350.
  D-Fructose 1-phosphate <=> Glycerone phosphate. D-Fructose 1-phosphate <=> Glycerone phosphate + D-Glyceraldehyde (R02568, EC 4.1.2.13). Catalysed by fructose-bisphosphate aldolase, class II: fba.
  D-Mannose <=> D-Mannose 6-phosphate. Protein N(pi)-phospho-L-histidine + D-Mannose <=> Protein histidine + D-Mannose 6-phosphate (R02630, EC 2.7.1.191). Catalysed by mannose PTS system EIIA component: LGT42_003195.
  beta-D-Glucose <=> beta-D-Glucose 6-phosphate. ATP + beta-D-Glucose <=> ADP + beta-D-Glucose 6-phosphate (R01600, EC 2.7.1.2). Catalysed by glucokinase: glk.
  CTP <=> CMP. CTP + H2O <=> CMP + Diphosphate (R00515, EC 3.6.1.-). Catalysed by nucleoside triphosphate pyrophosphatase: LGT42_012035.
  CMP <=> Cytosine. CMP + H2O <=> Cytosine + D-Ribose 5-phosphate (R00510, EC 3.2.2.10). Catalysed by pyrimidine/purine-5'-nucleotide nucleosidase: ppnN.
  CMP <=> Cytidine. CMP + H2O <=> Cytidine + Orthophosphate (R00511, EC 3.1.3.5). Catalysed by 5'-nucleotidase: LGT42_008490; 5'/3'-nucleotidase: surE.
  Uracil <=> Cytosine. Cytosine + H2O <=> Uracil + Ammonia (R00974, EC 3.5.4.1). Catalysed by cytosine/creatinine deaminase: LGT42_000685.
  Cytidine <=> Cytosine. Cytidine + Orthophosphate <=> Cytosine + alpha-D-Ribose 1-phosphate (R02296, EC 2.4.2.2). Catalysed by purine/pyrimidine-nucleoside phosphorylase: LGT42_006285.
  CDP <=> CMP. ATP + CMP <=> ADP + CDP (R00512, EC 2.7.4.25). Catalysed by CMP/dCMP kinase: cmk (LGT42_011820).
  dCTP <=> dUTP. dCTP + H2O <=> dUTP + Ammonia (R02325, EC 3.5.4.13). Catalysed by dCTP deaminase: dcd (LGT42_007745).
  dUDP <=> dUMP. ATP + dUMP <=> ADP + dUDP (R02098, EC 2.7.4.9). Catalysed by dTMP kinase: tmk.
  Glutaconyl-1-CoA <=> Crotonoyl-CoA. Glutaconyl-1-CoA <=> Crotonoyl-CoA + CO2 (R03028, EC 1.3.8.6, 7.2.4.5). Catalysed by carboxybiotin decarboxylase: LGT42_010205.
  D-Lysine <=> 6-Amino-2-oxohexanoate. D-Lysine + 2-Oxo acid <=> 6-Amino-2-oxohexanoate + D-Amino acid (R02851, EC 2.6.1.21). Catalysed by D-alanine transaminase: dat.
  L-Serine <=> 5,10-Methylenetetrahydromethanopterin. L-Serine + 5,6,7,8-Tetrahydromethanopterin <=> 5,10-Methylenetetrahydromethanopterin + Glycine + H2O (R09099, EC 2.1.2.1). Catalysed by glycine hydroxymethyltransferase: LGT42_007015.
  N-Acetyl-D-glucosamine <=> N-Acetyl-alpha-D-glucosamine 1-phosphate. N-Acetyl-D-glucosamine + ATP <=> N-Acetyl-alpha-D-glucosamine 1-phosphate + ADP (R08968, EC 2.7.1.162, 2.7.1.-). Catalysed by N-acetylmuramate 1-kinase: LGT42_008460.
  Chitobiose <=> N-Acetyl-D-glucosamine. Chitobiose + H2O <=> 2 N-Acetyl-D-glucosamine (R00022, EC 3.2.1.52). Catalysed by beta-N-acetylhexosaminidase: nagZ (LGT42_010550).
  Uroporphyrinogen I <=> Coproporphyrinogen I. Uroporphyrinogen I <=> Coproporphyrinogen I + 4 CO2 (R04972, EC 4.1.1.37). Catalysed by uroporphyrinogen decarboxylase: hemE.
  Hydroxyproline <=> L-1-Pyrroline-3-hydroxy-5-carboxylate. Hydroxyproline + NAD+ <=> L-1-Pyrroline-3-hydroxy-5-carboxylate + NADH + H+ (R03291, EC 1.5.1.2). Catalysed by pyrroline-5-carboxylate reductase: proC.
  Hydroxyproline <=> L-1-Pyrroline-3-hydroxy-5-carboxylate. Hydroxyproline + NADP+ <=> L-1-Pyrroline-3-hydroxy-5-carboxylate + NADPH + H+ (R03293, EC 1.5.1.2). Catalysed by pyrroline-5-carboxylate reductase: proC.
  alpha-D-Ribose 1-phosphate <=> D-Ribose 5-phosphate (R01057, EC 5.4.2.2). Catalysed by phosphoglucomutase: LGT42_008475; phosphomannomutase / phosphoglucomutase: LGT42_014145.
  UMP <=> UTP. UTP + H2O <=> UMP + Diphosphate (R00662, EC 3.6.1.-). Catalysed by nucleoside triphosphate pyrophosphatase: LGT42_012035.
  UMP <=> Uridine. UMP + H2O <=> Uridine + Orthophosphate (R00963, EC 3.1.3.5). Catalysed by 5'-nucleotidase: LGT42_008490; 5'/3'-nucleotidase: surE.
  UMP <=> Uracil. UMP + Diphosphate <=> Uracil + 5-Phospho-alpha-D-ribose 1-diphosphate (R00966, EC 2.4.2.9). Catalysed by pyrimidine operon attenuation protein / uracil phosphoribosyltransferase: pyrR (LGT42_001605).
  UMP <=> Uracil. UMP + H2O <=> Uracil + D-Ribose 5-phosphate (R12955, EC 3.2.2.10). Catalysed by pyrimidine/purine-5'-nucleotide nucleosidase: ppnN.
  Thiamin diphosphate <=> Thiamin triphosphate. Thiamin diphosphate + ADP <=> Thiamin triphosphate + AMP (R11319, EC 2.7.4.3). Catalysed by adenylate kinase: LGT42_005090.
  Inositol 1-phosphate <=> myo-Inositol. Inositol 1-phosphate + H2O <=> myo-Inositol + Orthophosphate (R01185, EC 3.1.3.25). Catalysed by myo-inositol-1(or 4)-monophosphatase: suhB, LGT42_014275.
  Menaquinone <=> Menaquinol. Menaquinone + H+ + NADH <=> Menaquinol + NAD+ (R02964, EC 1.6.5.2). Catalysed by NAD(P)H dehydrogenase (quinone): wrbA (LGT42_010910), wrbA (LGT42_012150).
  2-Polyprenyl-6-methoxyphenol <=> 2-Polyprenyl-6-methoxy-1,4-benzoquinone. 2-Polyprenyl-6-methoxyphenol + Oxygen <=> 2-Polyprenyl-6-methoxy-1,4-benzoquinone + H2O (R08773, EC 1.14.13.-). Catalysed by 2-octaprenyl-6-methoxyphenol hydroxylase: ubiH.
  2-Polyprenyl-6-methoxy-1,4-benzoquinone <=> 2-Polyprenyl-3-methyl-6-methoxy-1,4-benzoquinone. 2-Polyprenyl-6-methoxy-1,4-benzoquinone + S-Adenosyl-L-methionine <=> 2-Polyprenyl-3-methyl-6-methoxy-1,4-benzoquinone + S-Adenosyl-L-homocysteine (R08774). Catalysed by demethylmenaquinone methyltransferase / 2-methoxy-6-polyprenyl-1,4-benzoquinol methylase: ubiE.
  2-Polyprenyl-3-methyl-6-methoxy-1,4-benzoquinone <=> 2-Polyprenyl-3-methyl-5-hydroxy-6-methoxy-1,4-benzoquinone. 2-Polyprenyl-3-methyl-6-methoxy-1,4-benzoquinone + Reduced acceptor + Oxygen <=> 2-Polyprenyl-3-methyl-5-hydroxy-6-methoxy-1,4-benzoquinone + Acceptor + H2O (R08775, EC 1.14.13.-). Catalysed by 3-demethoxyubiquinol 3-hydroxylase: coq7.
  Links Ubiquinol and Ubiquinone. 2 Ubiquinol + Oxygen + 4 H+ <=> 2 Ubiquinone + 2 H2O + 4 H+ (R11325, EC 7.1.1.7). Catalysed by cytochrome bd ubiquinol oxidase subunit I: LGT42_009210; cytochrome bd ubiquinol oxidase subunit II: cydB (LGT42_009205).
  meso-2,6-Diaminoheptanedioate <=> UDP-N-acetylmuramoyl-L-alanyl-gamma-D-glutamyl-meso-2,6-diaminopimelate. ATP + UDP-N-acetylmuramoyl-L-alanyl-D-glutamate + meso-2,6-Diaminoheptanedioate <=> ADP + Orthophosphate + UDP-N-acetylmuramoyl-L-alanyl-gamma-D-glutamyl-meso-2,6-diaminopimelate (R02788, EC 6.3.2.13). Catalysed by UDP-N-acetylmuramoyl-L-alanyl-D-glutamate--2,6-diaminopimelate ligase: LGT42_013220.
  UDP-N-acetylmuramoyl-L-alanyl-gamma-D-glutamyl-meso-2,6-diaminopimelate <=> UDP-N-acetylmuramoyl-L-alanyl-D-glutamyl-6-carboxy-L-lysyl-D-alanyl-D-alanine. ATP + UDP-N-acetylmuramoyl-L-alanyl-gamma-D-glutamyl-meso-2,6-diaminopimelate + D-Alanyl-D-alanine <=> ADP + Orthophosphate + UDP-N-acetylmuramoyl-L-alanyl-D-glutamyl-6-carboxy-L-lysyl-D-alanyl-D-alanine (R04617, EC 6.3.2.10). Catalysed by UDP-N-acetylmuramoyl-tripeptide--D-alanyl-D-alanine ligase: LGT42_013215.
  UDP-N-acetylmuramoyl-L-alanyl-D-glutamyl-6-carboxy-L-lysyl-D-alanyl-D-alanine <=> Undecaprenyl-diphospho-N-acetylmuramoyl-L-alanyl-D-glutamyl-meso-2,6-diaminopimeloyl-D-alanyl-D-alanine. UDP-N-acetylmuramoyl-L-alanyl-D-glutamyl-6-carboxy-L-lysyl-D-alanyl-D-alanine + di-trans,poly-cis-Undecaprenyl phosphate <=> UMP + Undecaprenyl-diphospho-N-acetylmuramoyl-L-alanyl-D-glutamyl-meso-2,6-diaminopimeloyl-D-alanyl-D-alanine (R05630, EC 2.7.8.13). Catalysed by phospho-N-acetylmuramoyl-pentapeptide-transferase: mraY (LGT42_013210).
  Undecaprenyl-diphospho-N-acetylmuramoyl-L-alanyl-D-glutamyl-meso-2,6-diaminopimeloyl-D-alanyl-D-alanine <=> Undecaprenyl-diphospho-N-acetylmuramoyl-(N-acetylglucosamine)-L-alanyl-D-glutamyl-meso-2,6-diaminopimeloyl-D-alanyl-D-alanine. Undecaprenyl-diphospho-N-acetylmuramoyl-L-alanyl-D-glutamyl-meso-2,6-diaminopimeloyl-D-alanyl-D-alanine + UDP-N-acetyl-alpha-D-glucosamine <=> Undecaprenyl-diphospho-N-acetylmuramoyl-(N-acetylglucosamine)-L-alanyl-D-glutamyl-meso-2,6-diaminopimeloyl-D-alanyl-D-alanine + UDP (R05032, EC 2.4.1.227). Catalysed by UDP-N-acetylglucosamine--N-acetylmuramyl-(pentapeptide) pyrophosphoryl-undecaprenol N-acetylglucosamine transferase: murG (LGT42_013195).
  Sucrose <=> D-Fructose. Sucrose + Amylose <=> D-Fructose + Amylose (R01823, EC 2.4.1.4). Catalysed by amylosucrase: LGT42_010345.
  O-Succinyl-L-homoserine <=> L-Homocysteine. O-Succinyl-L-homoserine + Hydrogen sulfide <=> L-Homocysteine + Succinate (R01288, EC 2.5.1.-). Catalysed by O-succinylhomoserine sulfhydrylase: LGT42_007255.
  3-Hydroxyanthranilate <=> Cinnavalininate. 2 3-Hydroxyanthranilate + 4 Oxygen <=> Cinnavalininate + 2 Superoxide + 2 Hydrogen peroxide + 2 H+ (R02670, EC 1.11.1.6). Catalysed by catalase: LGT42_000935, LGT42_001995.
  Nicotinate D-ribonucleotide <=> Nicotinate D-ribonucleoside. Nicotinate D-ribonucleotide + H2O <=> Nicotinate D-ribonucleoside + Orthophosphate (R03346, EC 3.1.3.5). Catalysed by 5'-nucleotidase: LGT42_008490; 5'/3'-nucleotidase: surE.
  NAD+ <=> NADP+. ATP + NAD+ <=> ADP + NADP+ (R00104, EC 2.7.1.23). Catalysed by NAD+ kinase: LGT42_006835.
  dGDP <=> dGTP. dGTP + Pyruvate <=> dGDP + Phosphoenolpyruvate (R01858, EC 2.7.1.40). Catalysed by pyruvate kinase: pyk.
  dGDP <=> dGMP. ATP + dGMP <=> ADP + dGDP (R02090, EC 2.7.4.8). Catalysed by guanylate kinase: gmk.
  dCDP <=> dCMP. ATP + dCMP <=> ADP + dCDP (R01665, EC 2.7.4.25). Catalysed by CMP/dCMP kinase: cmk.
  L-Alanine <=> D-Alanine (R00401, EC 5.1.1.1). Catalysed by alanine racemase: alr (LGT42_013345).
  Formylmethanofuran <=> Formate. Formylmethanofuran + H2O <=> Formate + Methanofuran (R08060, EC 1.2.7.12). Catalysed by formylmethanofuran dehydrogenase subunit A: LGT42_001490; formylmethanofuran dehydrogenase subunit B: LGT42_001485; formylmethanofuran dehydrogenase subunit C: LGT42_001500.
  Formate <=> CO2. Formate + NAD+ <=> H+ + CO2 + NADH (R00519, EC 1.17.1.9). Catalysed by formate dehydrogenase major subunit: fdhF (LGT42_004075); formate dehydrogenase iron-sulfur subunit: LGT42_004080; formate dehydrogenase subunit gamma: LGT42_004085.
  5,10-Methenyltetrahydromethanopterin <=> 5,10-Methylenetetrahydromethanopterin. 5,10-Methylenetetrahydromethanopterin + NADP+ <=> 5,10-Methenyltetrahydromethanopterin + NADPH (R08059, EC 1.5.1.-). Catalysed by methylenetetrahydrofolate/methylenetetrahydromethanopterin dehydrogenase (NADP+): LGT42_000030; methylene-tetrahydromethanopterin dehydrogenase: LGT42_000040.
  D-Arginine <=> 5-Guanidino-2-oxopentanoate. D-Arginine + 2-Oxo acid <=> 5-Guanidino-2-oxopentanoate + D-Amino acid (R02924, EC 2.6.1.21). Catalysed by D-alanine transaminase: dat.
  Indole <=> L-Tryptophan. L-Serine + Indole <=> L-Tryptophan + H2O (R00674, EC 4.2.1.20). Catalysed by tryptophan synthase alpha chain: trpA; tryptophan synthase beta chain: trpB.
  O-Phospho-L-serine <=> L-Cysteine. O-Phospho-L-serine + Hydrogen sulfide <=> L-Cysteine + Orthophosphate (R07274, EC 2.5.1.47). Catalysed by cysteine synthase: cysK.
  Thymine <=> Thymidine. Thymidine + Orthophosphate <=> Thymine + 2-Deoxy-D-ribose 1-phosphate (R01570, EC 2.4.2.2, 2.4.2.4). Catalysed by thymidine phosphorylase: LGT42_015185; purine/pyrimidine-nucleoside phosphorylase: LGT42_006285.
  dTTP <=> dTMP. dTTP + H2O <=> dTMP + Diphosphate (R11323, EC 3.6.1.-). Catalysed by nucleoside triphosphate pyrophosphatase: LGT42_012035.
  dTMP <=> Thymine. dTMP + H2O <=> Thymine + 2-Deoxy-D-ribose 1-phosphate (R12956, EC 3.2.2.10). Catalysed by pyrimidine/purine-5'-nucleotide nucleosidase: ppnN.
  Thymidine <=> dTMP. dTMP + H2O <=> Thymidine + Orthophosphate (R01569, EC 3.1.3.5). Catalysed by 5'-nucleotidase: LGT42_008490; 5'/3'-nucleotidase: surE.
  7,8-Diaminononanoate <=> 8-Amino-7-(carboxyamino)nonanoate. 7,8-Diaminononanoate + CO2 <=> 8-Amino-7-(carboxyamino)nonanoate (R12933, EC 6.3.3.3). Catalysed by dethiobiotin synthetase: bioD.
  Biotin <=> Biotinyl-5'-AMP. ATP + Biotin <=> Diphosphate + Biotinyl-5'-AMP (R01074, EC 6.3.4.15). Catalysed by BirA family transcriptional regulator, biotin operon repressor / biotin---[acetyl-CoA-carboxylase] ligase: LGT42_012165.

This pathway is Metabolic pathways - Methylophaga pinxianii.
KEGG pathway mpin01100
